One subsystem of Ligilactobacillus_salivarius_MAG_02__testmultiplegenomes.RAST.fbamodel (TheMEMOLab/SalmonMicrobialGenomeAtlas_SMGA), a genome-scale metabolic model of Ligilactobacillus salivarius: 9 reactions and 5 genes.
The model file names no subsystems; reactions are grouped by the subsystem or pathway that their identifiers have in BiGG, VMH, KEGG or MetaCyc, so a group may be only a fragment of its pathway.

1. N6-Acetyl-LL-2,6-diaminoheptanedioate amidohydrolase, EC 3.5.1.47
   H2O + N-acetyl-LL-2,6-diaminopimelate <-> Acetate + LL-2,6-Diaminopimelate  (cytosol_0)
   Genes: Ligilactobacillus_salivarius_MAG_02__testmultiplegenomes.RAST.CDS.951

2. rxn03012, EC 3.5.99.-
   L-2-Amino-6-oxopimelate -> H2O + H+ + tetrahydrodipicolinate  (cytosol_0)
   Genes: unknown gene

3. Acetyl-CoA:L-2,3,4,5-tetrahydrodipicolinate N2-acetyltransferase, EC 2.3.1.89
   H2O + Acetyl-CoA + tetrahydrodipicolinate -> CoA + L-2-Acetamido-6-oxopimelate  (cytosol_0)
   Genes: Ligilactobacillus_salivarius_MAG_02__testmultiplegenomes.RAST.CDS.952

4. 2,3,4,5-Tetrahydrodipicolinate:NADP+ oxidoreductase, EC 1.3.1.26
   NADP + tetrahydrodipicolinate <-> NADPH + H+ + Dihydrodipicolinate  (cytosol_0)
   Genes: Ligilactobacillus_salivarius_MAG_02__testmultiplegenomes.RAST.CDS.788

5. 2,3,4,5-tetrahydrodipicolinate:NADP+ 4-oxidoreductase
   H2O + NADP + tetrahydrodipicolinate <-> NADPH + H+ + (2S,4S)-4-Hydroxy-2,3,4,5-tetrahydrodipicolinate  (cytosol_0)
   Genes: Ligilactobacillus_salivarius_MAG_02__testmultiplegenomes.RAST.CDS.788

6. L-aspartate-4-semialdehyde hydro-lyase [adding pyruvate and cyclizing; (2S,4S)-4-hydroxy-2,3,4,5-tetrahydrodipicolinate-forming], EC 4.3.3.7
   Pyruvate + L-Aspartate4-semialdehyde <-> H2O + H+ + (2S,4S)-4-Hydroxy-2,3,4,5-tetrahydrodipicolinate  (cytosol_0)
   Genes: Ligilactobacillus_salivarius_MAG_02__testmultiplegenomes.RAST.CDS.370

7. 2,3,4,5-tetrahydrodipicolinate:NAD+ 4-oxidoreductase, EC 1.17.1.8
   H2O + NAD + tetrahydrodipicolinate <-> NADH + H+ + (2S,4S)-4-Hydroxy-2,3,4,5-tetrahydrodipicolinate  (cytosol_0)
   Genes: Ligilactobacillus_salivarius_MAG_02__testmultiplegenomes.RAST.CDS.788

8. UDP N acetylmuramoyl L alanyl D glutamate L meso 2 6 diaminoheptanedioate gamma ligase ADP forming, EC 6.3.2.13
   ATP + meso-2,6-Diaminopimelate + UDP-N-acetylmuramoyl-L-alanyl-D-glutamate -> H+ + UDP-N-acetylmuramoyl-L-alanyl-D-gamma-glutamyl-meso-2-6-diaminopimelate + ADP + Phosphate  (cytosol_0)
   Genes: unknown gene

9. UDP N acetylmuramoyl L alanyl D glutamyl meso 2 6 diaminoheptanedioate D alanyl D alanine ligaseADP forming, EC 6.3.2.10, 6.3.2.15
   ATP + Ala-Ala + UDP-N-acetylmuramoyl-L-alanyl-D-gamma-glutamyl-meso-2-6-diaminopimelate -> ADP + Phosphate + H+ + UDP-N-acetylmuramoyl-L-alanyl-D-glutamyl-6-carboxy-L-lysyl-D-alanyl- D-alanine  (cytosol_0)
   Genes: Ligilactobacillus_salivarius_MAG_02__testmultiplegenomes.RAST.CDS.1170

Subsystem: Lysine biosynthesis